Cardiolipin Biosynthesis CL(10:0/14:1(11Z)/16:1(11Z)/28:1(11Z)) (PW004353)

Organism: Saccharomyces cerevisiae S288C
Source: YMDB

Proteins:
Probable 1-acyl-sn-glycerol-3-phosphate acyltransferase (SLC1, YDL052C, P33333); Glycerol-3-phosphate O-acyltransferase 1 (GPT1, YBL011W, P32784); Glycerol-3-phosphate O-acyltransferase 2 (GPT2, YKR067W, P36148); Lysophospholipid acyltransferase (ALE1, YOR175C, Q08548); CDP-diacylglycerol--glycerol-3-phosphate 3-phosphatidyltransferase (PGS1, YCL004W, P25578); Phosphatidate cytidylyltransferase (CDS1, YBR029C, P38221); Cardiolipin synthase (CRD1, YDL142C, Q07560); Lipase 5 (TGL5, YOR081C, Q12043); Lipase 4 (TGL4, YKR089C, P36165); Phosphatidylglycerophosphatase GEP4, mitochondrial (GEP4, YHR100C, P38812); Taz1p (N1NWI7); Cld1p (N1P9W4); Mitochondrial distribution and morphology protein 35 (MDM35, YKL053C-A, O60200); Mitochondrial distribution and morphology protein 10 (MDM10, YAL010C, P18409); Maintenance of mitochondrial morphology protein 1 (MMM1, YLL006W, P41800); Mitochondrial distribution and morphology protein 34 (MDM34, YGL219C, P53083); Phosphatidate cytidylyltransferase, mitochondrial (TAM41, YGR046W, P53230); Protein UPS1, mitochondrial (UPS1, YLR193C, Q05776); Lysophosphatidic acid:oleoyl-CoA acyltransferase 1 (LOA1, YPR139C, Q06508); Mitochondrial distribution and morphology protein 12 (MDM12, YOL009C, Q92328)

Metabolites:
Coenzyme A; Glycerol 3-phosphate; Pyrophosphate; LPA(16:0/0:0); Cytidine triphosphate; Palmityl-CoA; Dihydroxyacetone phosphate; Cytidine monophosphate; NADPH; NADP; hexadec-2-enoyl-CoA; palmitoyl-CoA; hydron; water; phosphate; PA(16:0/16:1(9Z)); CL(10:0/14:1(11Z)/16:1(11Z)/28:1(11Z)); 1-MLCL(0:0/16:0/16:0/16:0); 2-MLCL(16:0/16:0/16:0/0:0); CDP-DG(10:0/14:1(11Z)); CDP-DG(16:1(11Z)/28:1(11Z)); PA(10:0/14:1(11Z)); PGP(16:0/16:0); PG(16:0/16:0); Glycerone phosphate

Reactions of these enzymes among the pathway's metabolites:
1. PA(10:0/14:1(11Z)) + Hydrogen Ion + Cytidine triphosphate => Pyrophosphate + CDP-DG(10:0/14:1(11Z)); enzyme: Phosphatidate cytidylyltransferase (CDS1), Phosphatidate cytidylyltransferase, mitochondrial (TAM41)
2. CDP-DG(10:0/14:1(11Z)) + Glycerol 3-phosphate => PGP(16:0/16:0) + Hydrogen Ion + Cytidine monophosphate; enzyme: CDP-diacylglycerol--glycerol-3-phosphate 3-phosphatidyltransferase (PGS1)
3. PGP(16:0/16:0) + water => phosphate + PG(16:0/16:0); enzyme: Phosphatidylglycerophosphatase GEP4, mitochondrial (GEP4)
4. PG(16:0/16:0) + CDP-DG(16:1(11Z)/28:1(11Z)) => Cytidine monophosphate + Hydrogen Ion + CL(10:0/14:1(11Z)/16:1(11Z)/28:1(11Z)); enzyme: Cardiolipin synthase (CRD1)
5. CL(10:0/14:1(11Z)/16:1(11Z)/28:1(11Z)) => 1-MLCL(0:0/16:0/16:0/16:0); enzyme: Cld1p (N1P9W4)
6. 2-MLCL(16:0/16:0/16:0/0:0) => CL(10:0/14:1(11Z)/16:1(11Z)/28:1(11Z)); enzyme: Taz1p (N1NWI7)